One subsystem of AGORA2 Escherichia coli P0299438 4, a genome-scale metabolic model of Escherichia coli P0299438 4, version 2.01: 7 reactions and 10 genes.

reaction | equation | compartment | EC | gene rule | PMID
N-acetylglutamate synthase | Acetyl-CoA + L-glutamate -> N-acetyl-L-glutamate(2-) + CoA + H+ | cytosol | 2.3.1.1 | 1116039.3.3208_1.peg | -
Acetylornithine deacetylase, reversible | N(2)-acetyl-L-ornithine + H2O <-> Acetate + Ornithine | cytosol | 3.5.1.14, 3.5.1.16 | 1116039.3.1555_14.peg or 1116039.3.2018_10.peg or 1116039.3.3043.peg or 1116039.3.3861_8.peg | -
ornithine carbamoyltransferase | Carbamoyl phosphate + Ornithine <-> L-citrulline + H+ + phosphate | cytosol | 2.1.3.3 | 1116039.3.4867_21.peg | -
Ornithine Decarboxylase | H+ + Ornithine -> CO2 + Putrescine | cytosol | 4.1.1.17 | ECP02994384_RS16995 or ECP02994384_RS03880 | -
Spermidine Synthase | S-Adenosylmethioninamine + Putrescine -> 5-Methylthioadenosine + H+ + Spermidine | cytosol | 2.5.1.16 | ECP02994384_RS00675 | -
N-acetyl-g-glutamyl-phosphate reductase | 2-acetamido-5-oxopentanoate + NADP+ + phosphate <-> N-acetyl-L-gamma-glutamyl phosphate(3-) + H+ + NADPH | cytosol | 1.2.1.38 | 1116039.3.4523.peg | -
L-Glutamate 5-Semialdehyde Dehydratase (Spontaneous) | L-Glutamate 5-semialdehyde -> 1-Pyrroline-5-carboxylate + H2O + H+ | cytosol | - | - | -

Genes: 1116039.3.3208_1.peg, 1116039.3.1555_14.peg, 1116039.3.2018_10.peg, 1116039.3.3043.peg, 1116039.3.3861_8.peg, 1116039.3.4523.peg, 1116039.3.4867_21.peg, ECP02994384_RS16995, ECP02994384_RS03880, ECP02994384_RS00675

Subsystem: Urea cycle